One subsystem of Path2Models BMID000000140796, a genome-scale metabolic model of Synechococcus sp. (strain JA-3-3Ab): 45 reactions and 12 genes.
The model assigns no subsystems; reactions are grouped by the KEGG pathway of their KEGG reaction, so a group may be only a fragment of its pathway. Arrows are two-way because the pipeline did not curate directions.

reaction | equation | compartment | EC | gene rule | PMID
R07765 | H(+) + NADH(2-) + (2E)-Octadecenoyl-[acp] <-> Octadecanoyl-[acyl-carrier protein] + NAD(+) | intracellular | 1.3.1.93 | CYA_1682 | -
Acyl-[acyl-carrier-protein],hydrogen-donor:oxygen oxidoreductase | Oleoyl-[acyl-carrier protein] + 2 H2O + an oxidized electron acceptor <-> Octadecanoyl-[acyl-carrier protein] + AH2 + dioxygen | intracellular | 1.14.19.2 | CYA_2349 | -
Hexadecanoyl-[acyl-carrier protein]:malonyl-CoA C-acyltransferase(decarboxylating, oxoacyl- and enoyl-reducing) | H(+) + NADH(2-) + trans-Hexadec-2-enoyl-[acp] <-> NAD(+) + palmitoyl-[acyl-carrier protein] | intracellular | 1.3.1.9, 2.3.1.86 | CYA_1682 | -
R07762 | CO(2) + 3-Oxostearoyl-[acp] + holo-[acyl-carrier protein] <-> carboxyacetyl-[acyl-carrier protein] + palmitoyl-[acyl-carrier protein] | intracellular | 2.3.1.179, 2.3.1.199, 2.3.1.41 | CYA_2873 | -
Hexadecanoyl-[acyl-carrier protein:malonyl-CoA C-acyltransferase(decarboxylating, oxoacyl- and enoyl-reducing and thioester-hydrolysing) | H(+) + trans-Hexadec-2-enoyl-[acp] + NADPH <-> NADP(+) + palmitoyl-[acyl-carrier protein] | intracellular | 1.3.1.10, 2.3.1.85 | CYA_1682 | -
R07763 | H(+) + 3-Oxostearoyl-[acp] + NADPH <-> 3-Hydroxyoctadecanoyl-[acp] + NADP(+) | intracellular | 1.1.1.100 | CYA_2483 | -
R07764 | H2O + (2E)-Octadecenoyl-[acp] <-> 3-Hydroxyoctadecanoyl-[acp] | intracellular | 4.2.1.134 | CYA_1957 | -
(3R)-3-Hydroxypalmitoyl-[acyl-carrier-protein]:NADP+ oxidoreductase | H(+) + 3-oxopalmitoyl-[acyl-carrier protein] + NADPH <-> (3R)-3-Hydroxypalmitoyl-[acyl-carrier protein] + NADP(+) | intracellular | 1.1.1.100, 2.3.1.85, 2.3.1.86 | CYA_2483 | -
(3R)-3-Hydroxypalmitoyl-[acyl-carrier-protein] hydro-lyase | H2O + trans-Hexadec-2-enoyl-[acp] <-> (3R)-3-Hydroxypalmitoyl-[acyl-carrier protein] | intracellular | 2.3.1.85, 2.3.1.86, 4.2.1.59, 4.2.1.61 | CYA_1957 | -
(3R)-3-Hydroxytetradecanoyl-[acyl-carrier-protein]:NADP+ oxidoreductase | H(+) + 3-Oxotetradecanoyl-[acp] + NADPH <-> (3R)-3-Hydroxytetradecanoyl-[acyl-carrier protein] + NADP(+) | intracellular | 1.1.1.100, 2.3.1.85, 2.3.1.86 | CYA_2483 | -
(3R)-3-Hydroxypalmitoyl-[acyl-carrier-protein] hydro-lyase | H2O + trans-Tetradec-2-enoyl-[acp] <-> (3R)-3-Hydroxytetradecanoyl-[acyl-carrier protein] | intracellular | 2.3.1.85, 2.3.1.86, 4.2.1.59, 4.2.1.61 | CYA_1957 | -
(3R)-3-Hydroxydodecanoyl-[acyl-carrier-protein]:NADP+ oxidoreductase | H(+) + 3-Oxododecanoyl-[acp] + NADPH <-> (R)-3-Hydroxydodecanoyl-[acp] + NADP(+) | intracellular | 1.1.1.100, 2.3.1.85, 2.3.1.86 | CYA_2483 | -
(3R)-3-Hydroxybutanoyl-[acyl-carrier-protein] hydro-lyase | H2O + trans-Dodec-2-enoyl-[acp] <-> (R)-3-Hydroxydodecanoyl-[acp] | intracellular | 2.3.1.85, 2.3.1.86, 4.2.1.58, 4.2.1.59, 4.2.1.60, 4.2.1.61 | CYA_1957 | -
(3R)-3-Hydroxydecanoyl-[acyl-carrier-protein]:NADP+ oxidoreductase | H(+) + 3-Oxodecanoyl-[acp] + NADPH <-> (3R)-3-Hydroxydecanoyl-[acyl-carrier protein] + NADP(+) | intracellular | 1.1.1.100, 2.3.1.85, 2.3.1.86 | CYA_2483 | -
(3R)-3-Hydroxybutanoyl-[acyl-carrier-protein] hydro-lyase | H2O + trans-Dec-2-enoyl-[acp] <-> (3R)-3-Hydroxydecanoyl-[acyl-carrier protein] | intracellular | 2.3.1.85, 2.3.1.86, 4.2.1.58, 4.2.1.59, 4.2.1.60, 4.2.1.61 | CYA_1957 | -
(3R)-3-Hydroxyoctanoyl-[acyl-carrier-protein]:NADP+ oxidoreductase | H(+) + 3-Oxooctanoyl-[acp] + NADPH <-> (3R)-3-Hydroxyoctanoyl-[acyl-carrier protein] + NADP(+) | intracellular | 1.1.1.100, 2.3.1.85, 2.3.1.86 | CYA_2483 | -
(3R)-3-Hydroxybutanoyl-[acyl-carrier-protein] hydro-lyase | H2O + trans-Oct-2-enoyl-[acp] <-> (3R)-3-Hydroxyoctanoyl-[acyl-carrier protein] | intracellular | 2.3.1.85, 2.3.1.86, 4.2.1.58, 4.2.1.59, 4.2.1.61 | CYA_1957 | -
(3R)-3-Hydroxyhexanoyl-[acyl-carrier-protein]:NADP+ oxidoreductase | H(+) + 3-Oxohexanoyl-[acp] + NADPH <-> (R)-3-Hydroxyhexanoyl-[acp] + NADP(+) | intracellular | 1.1.1.100, 2.3.1.85, 2.3.1.86 | CYA_2483 | -
(3R)-3-Hydroxybutanoyl-[acyl-carrier-protein] hydro-lyase | H2O + trans-Hex-2-enoyl-[acp] <-> (R)-3-Hydroxyhexanoyl-[acp] | intracellular | 2.3.1.85, 2.3.1.86, 4.2.1.58, 4.2.1.59 | CYA_1957 | -
(3R)-3-Hydroxybutanoyl-[acyl-carrier protein]:NADP+ oxidoreductase | H(+) + acetoacetyl-[acyl-carrier protein] + NADPH <-> NADP(+) + (3R)-3-Hydroxybutanoyl-[acyl-carrier protein] | intracellular | 1.1.1.100, 2.3.1.85, 2.3.1.86 | CYA_2483 | -
(3R)-3-Hydroxybutanoyl-[acyl-carrier-protein] hydro-lyase | H2O + But-2-enoyl-[acyl-carrier protein] <-> (3R)-3-Hydroxybutanoyl-[acyl-carrier protein] | intracellular | 4.2.1.58, 4.2.1.59 | CYA_1957 | -
Tetradecanoyl-[acyl-carrier protein]:malonyl-CoA C-acyltransferase(decarboxylating, oxoacyl- and enoyl-reducing and thioester-hydrolysing) | H(+) + trans-Tetradec-2-enoyl-[acp] + NADPH <-> NADP(+) + myristoyl-[acyl-carrier protein] | intracellular | 1.3.1.10, 2.3.1.85 | CYA_1682 | -
Tetradecanoyl-[acyl-carrier protein]:malonyl-[acyl-carrier-protein] C-acyltransferase (decarboxylating) | CO(2) + 3-oxopalmitoyl-[acyl-carrier protein] + holo-[acyl-carrier protein] <-> carboxyacetyl-[acyl-carrier protein] + myristoyl-[acyl-carrier protein] | intracellular | 2.3.1.179, 2.3.1.180, 2.3.1.41, 2.3.1.85, 2.3.1.86 | CYA_2873 | -
Acyl-[acyl-carrier-protein]:malonyl-[acyl-carrier-protein] C-acyltransferase (decarboxylating) | acetyl-[acyl-carrier protein] + carboxyacetyl-[acyl-carrier protein] <-> acetoacetyl-[acyl-carrier protein] + CO(2) + holo-[acyl-carrier protein] | intracellular | 2.3.1.179, 2.3.1.180, 2.3.1.41, 2.3.1.85, 2.3.1.86 | CYA_2366 or CYA_2873 | -
acetyl-CoA:[acyl-carrier-protein] S-acetyltransferase | CoA + acetyl-[acyl-carrier protein] <-> acetyl-CoA(4-) + holo-[acyl-carrier protein] | intracellular | 2.3.1.179, 2.3.1.180, 2.3.1.38, 2.3.1.41, 2.3.1.85, 2.3.1.86 | CYA_2366 | -
dodecanoyl-[acyl-carrier-protein]:malonyl-[acyl-carrier-protein] C-acyltransferase (decarboxylating) | CO(2) + 3-Oxotetradecanoyl-[acp] + holo-[acyl-carrier protein] <-> carboxyacetyl-[acyl-carrier protein] + a dodecanoyl-[acp] | intracellular | 2.3.1.179, 2.3.1.180, 2.3.1.41, 2.3.1.85, 2.3.1.86 | CYA_2873 | -
Dodecanoyl-[acyl-carrier protein]:malonyl-CoA C-acyltransferase(decarboxylating, oxoacyl- and enoyl-reducing) | H(+) + NADH(2-) + trans-Dodec-2-enoyl-[acp] <-> a dodecanoyl-[acp] + NAD(+) | intracellular | 1.3.1.9, 2.3.1.86 | CYA_1682 | -
Dodecanoyl-[acyl-carrier protein]: malonyl-CoA C-acyltransferase(decarboxylating, oxoacyl- and enoyl-reducing and thioester-hydrolysing) | H(+) + trans-Dodec-2-enoyl-[acp] + NADPH <-> NADP(+) + a dodecanoyl-[acp] | intracellular | 1.3.1.10, 2.3.1.85 | CYA_1682 | -
Dodecanoyl-[acyl-carrier-protein] hydrolase | H2O + a dodecanoyl-[acp] <-> H(+) + laurate + holo-[acyl-carrier protein] | intracellular | 3.1.2.14, 3.1.2.21 | - | -
Decanoyl-[acyl-carrier protein]:malonyl-[acyl-carrier-protein] C-acyltransferase (decarboxylating) | CO(2) + 3-Oxododecanoyl-[acp] + holo-[acyl-carrier protein] <-> decanoyl-[acyl-carrier protein] + carboxyacetyl-[acyl-carrier protein] | intracellular | 2.3.1.179, 2.3.1.180, 2.3.1.41, 2.3.1.85, 2.3.1.86 | CYA_2873 | -
Decanoyl-[acyl-carrier protein]:malonyl-CoA C-acyltransferase(decarboxylating, oxoacyl- and enoyl-reducing) | H(+) + NADH(2-) + trans-Dec-2-enoyl-[acp] <-> decanoyl-[acyl-carrier protein] + NAD(+) | intracellular | 1.3.1.9, 2.3.1.86 | CYA_1682 | -
Decanoyl-[acyl-carrier protein]:malonyl-CoA C-acyltransferase(decarboxylating, oxoacyl- and enoyl-reducing and thioester-hydrolysing) | H(+) + trans-Dec-2-enoyl-[acp] + NADPH <-> decanoyl-[acyl-carrier protein] + NADP(+) | intracellular | 1.3.1.10, 2.3.1.85 | CYA_1682 | -
Octanoyl-[acyl-carrier protein]:malonyl-CoA C-acyltransferase(decarboxylating, oxoacyl- and enoyl-reducing and thioester-hydrolysing) | H(+) + trans-Oct-2-enoyl-[acp] + NADPH <-> NADP(+) + octanoyl-[acyl-carrier protein] | intracellular | 1.3.1.10, 2.3.1.85 | CYA_1682 | -
Hexanoyl-[acyl-carrier protein]:oxoacyl- and enoyl-reducing and thioester-hydrolysing) | H(+) + trans-Hex-2-enoyl-[acp] + NADPH <-> Hexanoyl-[acp] + NADP(+) | intracellular | 1.3.1.10, 2.3.1.85 | CYA_1682 | -
hexanoyl-[acyl-carrier protein]:malonyl-[acyl-carrier-protein] C-acyltransferase (decarboxylating) | CO(2) + 3-Oxooctanoyl-[acp] + holo-[acyl-carrier protein] <-> carboxyacetyl-[acyl-carrier protein] + Hexanoyl-[acp] | intracellular | 2.3.1.179, 2.3.1.180, 2.3.1.41, 2.3.1.85, 2.3.1.86 | CYA_2873 | -
Hexanoyl-[acyl-carrier protein]:malonyl-CoA C-acyltransferase(decarboxylating, oxoacyl- and enoyl-reducing) | H(+) + NADH(2-) + trans-Hex-2-enoyl-[acp] <-> Hexanoyl-[acp] + NAD(+) | intracellular | 1.3.1.9, 2.3.1.86 | CYA_1682 | -
Tetradecanoyl-[acyl-carrier protein]:malonyl-CoA C-acyltransferase(decarboxylating, oxoacyl- and enoyl-reducing) | H(+) + NADH(2-) + trans-Tetradec-2-enoyl-[acp] <-> myristoyl-[acyl-carrier protein] + NAD(+) | intracellular | 1.3.1.9, 2.3.1.86 | CYA_1682 | -
Octanoyl-[acyl-carrier protein]:malonyl-CoA C-acyltransferase(decarboxylating, oxoacyl- and enoyl-reducing) | H(+) + NADH(2-) + trans-Oct-2-enoyl-[acp] <-> NAD(+) + octanoyl-[acyl-carrier protein] | intracellular | 1.3.1.9, 2.3.1.86 | CYA_1682 | -
Butyryl-[acyl-carrier protein]:malonyl-CoA C-acyltransferase(decarboxylating, oxoacyl- and enoyl-reducing) | H(+) + NADH(2-) + But-2-enoyl-[acyl-carrier protein] <-> Butyryl-[acp] + NAD(+) | intracellular | 1.3.1.9, 2.3.1.86 | CYA_1682 | -
butyryl-[acyl-carrier protein]:malonyl-[acyl-carrier-protein] C-acyltransferase (decarboxylating) | CO(2) + 3-Oxohexanoyl-[acp] + holo-[acyl-carrier protein] <-> carboxyacetyl-[acyl-carrier protein] + Butyryl-[acp] | intracellular | 2.3.1.179, 2.3.1.180, 2.3.1.41, 2.3.1.85, 2.3.1.86 | CYA_2873 | -
Butyryl-[acyl-carrier protein]:malonyl-CoA C-acyltransferase(decarboxylating, oxoacyl- and enoyl-reducing and thioester-hydrolysing) | H(+) + But-2-enoyl-[acyl-carrier protein] + NADPH <-> Butyryl-[acp] + NADP(+) | intracellular | 1.3.1.10 | CYA_1682 | -
Octanoyl-[acyl-carrier protein]:malonyl-[acyl-carrier-protein] C-acyltransferase (decarboxylating) | CO(2) + 3-Oxodecanoyl-[acp] + holo-[acyl-carrier protein] <-> carboxyacetyl-[acyl-carrier protein] + octanoyl-[acyl-carrier protein] | intracellular | 2.3.1.179, 2.3.1.180, 2.3.1.41, 2.3.1.85, 2.3.1.86 | CYA_2873 | -
Malonyl-CoA:[acyl-carrier-protein] S-malonyltransferase | CoA + carboxyacetyl-[acyl-carrier protein] <-> malonyl-CoA(5-) + holo-[acyl-carrier protein] | intracellular | 2.3.1.0, 2.3.1.39, 2.3.1.85, 2.3.1.86 | CYA_2365 | -
Acetyl-CoA:carbon-dioxide ligase (ADP-forming) | H(+) + malonyl-CoA(5-) + ADP + phosphate <-> acetyl-CoA(4-) + ATP + bicarbonate | intracellular | 6.4.1.2 | CYA_0852 or CYA_1271 or CYA_2104 or CYA_2152 | -
Palmitate:CoA ligase (AMP-forming) | diphosphate(3-) + AMP + palmitoyl-CoA <-> palmitate + CoA + ATP | intracellular | 6.2.1.12, 6.2.1.3 | CYA_0133 | -

Subsystem: Fatty acid biosynthesis